Cardiolipin Biosynthesis CL(22:5(4Z,7Z,10Z,13Z,16Z)/18:2(9Z,12Z)/20:2(11Z,14Z)/20:5(5Z,8Z,11Z,14Z,17Z)) (SMP0705203)

Organism: Rattus norvegicus
Category: Metabolite Pathway / Metabolic

Description
Cardiolipin (CL) is an important component of the inner mitochondrial membrane where it constitutes about 20% of the total lipid composition. It is essential for the optimal function of numerous enzymes that are involved in mitochondrial energy metabolism (Wikipedia). Cardiolipin biosynthesis occurs mainly in the mitochondria, but there also exists an alternative synthesis route for CDP-diacylglycerol that takes place in the endoplasmic reticulum. This second route may supplement this pathway. All membrane-localized enzymes are coloured dark green in the image. First, dihydroxyacetone phosphate (or glycerone phosphate) from glycolysis is used by the cytosolic enzyme glycerol-3-phosphate dehydrogenase [NAD(+)] to synthesize sn-glycerol 3-phosphate. Second, the mitochondrial outer membrane enzyme glycerol-3-phosphate acyltransferase esterifies an acyl-group to the sn-1 position of sn-glycerol 3-phosphate to form 1-acyl-sn-glycerol 3-phosphate (lysophosphatidic acid or LPA). Third, the enzyme 1-acyl-sn-glycerol-3-phosphate acyltransferase converts LPA into phosphatidic acid (PA or 1,2-diacyl-sn-glycerol 3-phosphate) by esterifying an acyl-group to the sn-2 position of the glycerol backbone. PA is then transferred to the inner mitochondrial membrane to continue cardiolipin synthesis. Fourth, magnesium-dependent phosphatidate cytidylyltransferase catalyzes the conversion of PA into CDP-diacylglycerol. Fifth, CDP-diacylglycerol--glycerol-3-phosphate 3-phosphatidyltransferase synthesizes phosphatidylglycerophosphate (PGP). Sixth, phosphatidylglycerophosphatase and protein-tyrosine phosphatase dephosphorylates PGP to form phosphatidylglycerol (PG). Last, cardiolipin synthase catalyzes the synthesis of cardiolipin by transferring a phosphatidyl group from a second CDP-diacylglycerol to PG. It requires a divalent metal cation cofactor.

References
PMID 15057822, PMID 22673903, PMID 15489334, PMID 15632090